# Pyrimidine metabolism - Deinococcus sp. D7000
KEGG pathway deid00240
Organism: Deinococcus sp. D7000 (Prokaryotes > Bacteria > Deinococcota > Deinococcus)
Genes are placed on KEGG's reference pathway by orthology. The organism may not use every step.
Only part of this genome's gene assignments is listed here.
Class: Metabolism > Nucleotide metabolism

[Pyrimidine degradation, uracil => beta-alanine, thymine => 3-aminoisobutanoate (module M00046, complete in this genome)]
Step 1: Uracil <=> 5,6-Dihydrouracil. 5,6-Dihydrouracil + NAD+ <=> Uracil + NADH + H+ (R00977, EC 1.3.1.1). Catalysed by dihydropyrimidine dehydrogenase (NAD+) subunit PreT: HLB42_18710; dihydropyrimidine dehydrogenase (NAD+) subunit PreA: preA (HLB42_18705).
Step 2: 5,6-Dihydrouracil <=> 3-Ureidopropionate. 5,6-Dihydrouracil + H2O <=> 3-Ureidopropionate (R02269, EC 3.5.2.2). Catalysed by dihydropyrimidinase: hydA (HLB42_18700).
Step 3: 3-Ureidopropionate => beta-Alanine. 3-Ureidopropionate + H2O <=> beta-Alanine + CO2 + Ammonia (R00905, EC 3.5.1.6). Catalysed by beta-ureidopropionase / N-carbamoyl-L-amino-acid hydrolase: HLB42_18670.
Step 4: New starting compound: Thymine <=> (R)-5,6-Dihydrothymine. (R)-5,6-Dihydrothymine + NAD+ <=> Thymine + NADH + H+ (R11026, EC 1.3.1.1). Catalysed by dihydropyrimidine dehydrogenase (NAD+) subunit PreT: HLB42_18710; dihydropyrimidine dehydrogenase (NAD+) subunit PreA: preA.
Step 5: (R)-5,6-Dihydrothymine <=> (R)-3-Ureidoisobutyrate. (R)-5,6-Dihydrothymine + H2O <=> (R)-3-Ureidoisobutyrate (R03055, EC 3.5.2.2). Catalysed by dihydropyrimidinase: hydA.
Step 6: (R)-3-Ureidoisobutyrate => (R)-3-Amino-2-methylpropanoate. (R)-3-Ureidoisobutyrate + H2O <=> (R)-3-Amino-2-methylpropanoate + CO2 + Ammonia (R04666, EC 3.5.1.6). Catalysed by beta-ureidopropionase / N-carbamoyl-L-amino-acid hydrolase: HLB42_18670.

[Pyrimidine deoxyribonucleotide biosynthesis, UDP => dTTP (module M00938, complete in this genome)]
Step 1: UDP => dUDP. dUDP + Thioredoxin disulfide + H2O <=> Thioredoxin + UDP (R02018, EC 1.17.4.1). Catalysed by ribonucleoside-diphosphate reductase alpha chain: nrdE (HLB42_01955), HLB42_15545; ribonucleoside-diphosphate reductase beta chain: HLB42_01960.
Step 2: dUDP <=> dUTP. ATP + dUDP <=> ADP + dUTP (R02331, EC 2.7.4.6). Catalysed by nucleoside-diphosphate kinase: ndk (HLB42_12805).
Step 3: dUTP => dUMP. dUTP + H2O <=> dUMP + Diphosphate (R02100, EC 3.6.1.23). Catalysed by dUTP diphosphatase: HLB42_08635.
Step 4: dUMP => dTMP. dUMP + 5,10-Methylenetetrahydrofolate <=> Dihydrofolate + dTMP (R02101, EC 2.1.1.45). Catalysed by thymidylate synthase: HLB42_15640.
Step 5: dTMP => dTDP. ATP + dTMP <=> ADP + dTDP (R02094, EC 2.7.4.9). Catalysed by dTMP kinase: tmk (HLB42_06930).
Step 6: dTDP <=> dTTP. ATP + dTDP <=> ADP + dTTP (R02093, EC 2.7.4.6). Catalysed by nucleoside-diphosphate kinase: ndk.

[Pyrimidine ribonucleotide biosynthesis, UMP => UDP/UTP,CDP/CTP (module M00052, complete in this genome)]
Step 1: UMP <=> UDP. ATP + UMP <=> ADP + UDP (R00158, EC 2.7.4.22). Catalysed by uridylate kinase: HLB42_07415.
Step 2: UDP <=> UTP. ATP + UDP <=> ADP + UTP (R00156, EC 2.7.4.6). Catalysed by nucleoside-diphosphate kinase: ndk.
Step 3: UTP => CTP. ATP + UTP + Ammonia <=> ADP + Orthophosphate + CTP (R00571, EC 6.3.4.2). Catalysed by CTP synthase: HLB42_02755. Alternatively: ATP + UTP + L-Glutamine + H2O <=> ADP + Orthophosphate + CTP + L-Glutamate (R00573, EC 6.3.4.2). Catalysed by CTP synthase: HLB42_02755.
Step 4: CTP <=> CDP. ATP + CDP <=> ADP + CTP (R00570, EC 2.7.4.6). Catalysed by nucleoside-diphosphate kinase: ndk.

[Deoxyribonucleotide biosynthesis, ADP/GDP/CDP/UDP => dATP/dGTP/dCTP/dUTP (module M00053, complete in this genome)]
Step 1: ADP => dADP. dADP + Thioredoxin disulfide + H2O <=> Thioredoxin + ADP (R02017, EC 1.17.4.1). Catalysed by ribonucleoside-diphosphate reductase alpha chain: nrdE, HLB42_15545; ribonucleoside-diphosphate reductase beta chain: HLB42_01960.
Step 2: dADP => dATP. ATP + dADP <=> ADP + dATP (R01137, EC 2.7.4.6). Catalysed by nucleoside-diphosphate kinase: ndk.
Step 3: New starting compound: GDP => dGDP. dGDP + Thioredoxin disulfide + H2O <=> GDP + Thioredoxin (R02019, EC 1.17.4.1). Catalysed by ribonucleoside-diphosphate reductase alpha chain: nrdE, HLB42_15545; ribonucleoside-diphosphate reductase beta chain: HLB42_01960.
Step 4: dGDP => dGTP. ATP + dGDP <=> ADP + dGTP (R01857, EC 2.7.4.6). Catalysed by nucleoside-diphosphate kinase: ndk.
Step 5: New starting compound: CDP => dCDP. dCDP + Thioredoxin disulfide + H2O <=> Thioredoxin + CDP (R02024, EC 1.17.4.1). Catalysed by ribonucleoside-diphosphate reductase alpha chain: nrdE, HLB42_15545; ribonucleoside-diphosphate reductase beta chain: HLB42_01960.
Step 6: dCDP <=> dCTP. ATP + dCDP <=> ADP + dCTP (R02326, EC 2.7.4.6). Catalysed by nucleoside-diphosphate kinase: ndk.
Step 7: New starting compound: UDP => dUDP. Reaction R02018 (nrdE, HLB42_15545, HLB42_01960), as in step 1 of module M00938.
Step 8: dUDP <=> dUTP. Reaction R02331 (ndk), as in step 2 of module M00938.

[De novo pyrimidine biosynthesis, glutamine (+ PRPP) => UMP (module M00051, partly present)]
Step 1: L-Glutamine => Carbamoyl phosphate. 2 ATP + L-Glutamine + HCO3- + H2O <=> 2 ADP + Orthophosphate + L-Glutamate + Carbamoyl phosphate (R00575, EC 6.3.5.5). Catalysed by carbamoyl-phosphate synthase large subunit: carB (HLB42_13300); carbamoyl-phosphate synthase small subunit: carA (HLB42_03135).
Step 2: Carbamoyl phosphate => N-Carbamoyl-L-aspartate. Carbamoyl phosphate + L-Aspartate <=> Orthophosphate + N-Carbamoyl-L-aspartate (R01397, EC 2.1.3.2). Catalysed by aspartate carbamoyltransferase catalytic subunit: HLB42_01345.
Step 3: N-Carbamoyl-L-aspartate <=> (S)-Dihydroorotate. (S)-Dihydroorotate + H2O <=> N-Carbamoyl-L-aspartate (R01993, EC 3.5.2.3). Catalysed by dihydroorotase: HLB42_01205, HLB42_05010.
Step 4: (S)-Dihydroorotate <=> Orotate. (S)-Dihydroorotate + Quinone <=> Orotate + Hydroquinone (R01868, EC 1.3.5.2). Catalysed by dihydroorotate dehydrogenase: HLB42_08675.
Step 5: Orotate + 5-Phospho-alpha-D-ribose 1-diphosphate <=> Orotidine 5'-phosphate. Orotidine 5'-phosphate + Diphosphate <=> Orotate + 5-Phospho-alpha-D-ribose 1-diphosphate (R01870, EC 2.4.2.10). Catalysed by orotate phosphoribosyltransferase: pyrE (HLB42_10775).
Step 6: Orotidine 5'-phosphate => UMP. Orotidine 5'-phosphate <=> UMP + CO2 (R00965, EC 4.1.1.23). Catalysed by orotidine-5'-phosphate decarboxylase: pyrF (HLB42_01595).

[Further reactions]
Uracil => UMP. UMP + Diphosphate <=> Uracil + 5-Phospho-alpha-D-ribose 1-diphosphate (R00966, EC 2.4.2.9). Catalysed by uracil phosphoribosyltransferase: upp (HLB42_05145); pyrimidine operon attenuation protein / uracil phosphoribosyltransferase: pyrR (HLB42_01340).
UMP => Uridine. UMP + H2O <=> Uridine + Orthophosphate (R00963, EC 3.1.3.5). Catalysed by 5'-nucleotidase: HLB42_10525, HLB42_21060; 5'/3'-nucleotidase: surE (HLB42_09445); 5'-nucleotidase / UDP-sugar diphosphatase: HLB42_03940.
Uridine => UMP. ATP + Uridine <=> ADP + UMP (R00964, EC 2.7.1.48). Catalysed by uridine kinase: HLB42_06560, udk (HLB42_13410).
Uracil <=> Pseudouridine 5'-phosphate. Uracil + D-Ribose 5-phosphate <=> Pseudouridine 5'-phosphate + H2O (R01055, EC 4.2.1.70). Catalysed by pseudouridylate synthase: HLB42_14450, HLB42_17660.
Uridine => UMP. UTP + Uridine <=> UDP + UMP (R00967). Catalysed by uridine kinase: HLB42_06560, udk.
Uridine => UMP. GTP + Uridine <=> GDP + UMP (R00968, EC 2.7.1.48). Catalysed by uridine kinase: HLB42_06560, udk.
Uridine => UMP. ITP + Uridine <=> IDP + UMP (R00970). Catalysed by uridine kinase: HLB42_06560, udk.
Uridine <=> Uracil. Uridine + Orthophosphate <=> Uracil + alpha-D-Ribose 1-phosphate (R01876, EC 2.4.2.2). Catalysed by pyrimidine-nucleoside phosphorylase: HLB42_00540.
Uridine => UMP. dGTP + Uridine <=> dGDP + UMP (R01880). Catalysed by uridine kinase: HLB42_06560, udk.
Uridine => UMP. dTTP + Uridine <=> dTDP + UMP (R02097). Catalysed by uridine kinase: HLB42_06560, udk.
Uridine => UMP. dCTP + Uridine <=> dCDP + UMP (R02327). Catalysed by uridine kinase: HLB42_06560, udk.
Uridine => UMP. dUTP + Uridine <=> dUDP + UMP (R02332). Catalysed by uridine kinase: HLB42_06560, udk.
dUMP => dUDP. ATP + dUMP <=> ADP + dUDP (R02098, EC 2.7.4.9). Catalysed by dTMP kinase: tmk.
dUMP => Deoxyuridine. dUMP + H2O <=> Deoxyuridine + Orthophosphate (R02102, EC 3.1.3.5). Catalysed by 5'-nucleotidase: HLB42_10525, HLB42_21060; 5'/3'-nucleotidase: surE; 5'-nucleotidase / UDP-sugar diphosphatase: HLB42_03940.
Deoxyuridine => dUMP. ATP + Deoxyuridine <=> ADP + dUMP (R02099, EC 2.7.1.21). Catalysed by thymidine kinase: HLB42_03960.
Deoxyuridine <=> Uracil. Deoxyuridine + Orthophosphate <=> Uracil + 2-Deoxy-D-ribose 1-phosphate (R02484, EC 2.4.2.2). Catalysed by pyrimidine-nucleoside phosphorylase: HLB42_00540.
dTMP => Thymidine. dTMP + H2O <=> Thymidine + Orthophosphate (R01569, EC 3.1.3.5). Catalysed by 5'-nucleotidase: HLB42_10525, HLB42_21060; 5'/3'-nucleotidase: surE; 5'-nucleotidase / UDP-sugar diphosphatase: HLB42_03940.
Thymidine => dTMP. ATP + Thymidine <=> ADP + dTMP (R01567, EC 2.7.1.21). Catalysed by thymidine kinase: HLB42_03960.
Thymidine <=> Thymine + 2-Deoxy-D-ribose 1-phosphate. Thymidine + Orthophosphate <=> Thymine + 2-Deoxy-D-ribose 1-phosphate (R01570, EC 2.4.2.2). Catalysed by pyrimidine-nucleoside phosphorylase: HLB42_00540.
dTTP => dTMP. dTTP + H2O <=> dTMP + Diphosphate (R11323, EC 3.6.1.-). Catalysed by nucleoside triphosphate pyrophosphatase: maf (HLB42_01740).
UTP => UMP. UTP + H2O <=> UMP + Diphosphate (R00662, EC 3.6.1.-). Catalysed by nucleoside triphosphate pyrophosphatase: maf.
CTP => CMP. CTP + H2O <=> CMP + Diphosphate (R00515, EC 3.6.1.-). Catalysed by nucleoside triphosphate pyrophosphatase: maf.
Cytosine <=> Cytidine. Cytidine + Orthophosphate <=> Cytosine + alpha-D-Ribose 1-phosphate (R02296, EC 2.4.2.2). Catalysed by pyrimidine-nucleoside phosphorylase: HLB42_00540.
Cytidine => CMP. ATP + Cytidine <=> ADP + CMP (R00513, EC 2.7.1.48). Catalysed by uridine kinase: HLB42_06560, udk.
CMP => Cytidine. CMP + H2O <=> Cytidine + Orthophosphate (R00511, EC 3.1.3.5). Catalysed by 5'-nucleotidase: HLB42_10525, HLB42_21060; 5'/3'-nucleotidase: surE; 5'-nucleotidase / UDP-sugar diphosphatase: HLB42_03940.
Cytidine => CMP. UTP + Cytidine <=> UDP + CMP (R00516). Catalysed by uridine kinase: HLB42_06560, udk.
CMP <=> CDP. ATP + CMP <=> ADP + CDP (R00512, EC 2.7.4.25). Catalysed by CMP/dCMP kinase: cmk (HLB42_02530).
dCMP => Deoxycytidine. dCMP + H2O <=> Deoxycytidine + Orthophosphate (R01664, EC 3.1.3.5). Catalysed by 5'-nucleotidase: HLB42_10525, HLB42_21060; 5'/3'-nucleotidase: surE; 5'-nucleotidase / UDP-sugar diphosphatase: HLB42_03940.
dCMP <=> dCDP. ATP + dCMP <=> ADP + dCDP (R01665, EC 2.7.4.25). Catalysed by CMP/dCMP kinase: cmk.
2'-Deoxy-5-hydroxymethylcytidine-5'-diphosphate => 2'-Deoxy-5-hydroxymethylcytidine-5'-triphosphate. 2'-Deoxy-5-hydroxymethylcytidine-5'-diphosphate + ATP <=> 2'-Deoxy-5-hydroxymethylcytidine-5'-triphosphate + ADP (R00139, EC 2.7.4.6). Catalysed by nucleoside-diphosphate kinase: ndk.
Deoxycytidine => Deoxyuridine. Deoxycytidine + H2O <=> Deoxyuridine + Ammonia (R02485, EC 3.5.4.5). Catalysed by cytidine deaminase: cdd (HLB42_03650).
dCTP => dUTP. dCTP + H2O <=> dUTP + Ammonia (R02325, EC 3.5.4.13). Catalysed by dCTP deaminase: HLB42_00920.
Cytidine => CMP. GTP + Cytidine <=> GDP + CMP (R00517, EC 2.7.1.48). Catalysed by uridine kinase: HLB42_06560, udk.
Cytidine => CMP. dATP + Cytidine <=> dADP + CMP (R01548). Catalysed by uridine kinase: HLB42_06560, udk.
Cytidine => Uridine. Cytidine + H2O <=> Uridine + Ammonia (R01878, EC 3.5.4.5). Catalysed by cytidine deaminase: cdd.
Cytidine => CMP. dGTP + Cytidine <=> dGDP + CMP (R02091). Catalysed by uridine kinase: HLB42_06560, udk.
Cytidine => CMP. dCTP + Cytidine <=> dCDP + CMP (R02371). Catalysed by uridine kinase: HLB42_06560, udk.
Cytidine => CMP. dUTP + Cytidine <=> dUDP + CMP (R02372). Catalysed by uridine kinase: HLB42_06560, udk.
2',3'-Cyclic UMP => 3'-UMP. 2',3'-Cyclic UMP + H2O <=> 3'-UMP (R03538, EC 3.1.4.16). Catalysed by 2',3'-cyclic-nucleotide 2'-phosphodiesterase / 3'-nucleotidase: cpdB (HLB42_04830); 2',3'-cyclic-nucleotide 2'-phosphodiesterase / phosphoenolpyruvate phosphatase: HLB42_07290.
3'-UMP => Uridine. 3'-UMP + H2O <=> Uridine + Orthophosphate (R01877, EC 3.1.3.6). Catalysed by 2',3'-cyclic-nucleotide 2'-phosphodiesterase / 3'-nucleotidase: cpdB; 5'/3'-nucleotidase: surE.
2',3'-Cyclic CMP => 3'-CMP. 2',3'-Cyclic CMP + H2O <=> 3'-CMP (R03929, EC 3.1.4.16). Catalysed by 2',3'-cyclic-nucleotide 2'-phosphodiesterase / 3'-nucleotidase: cpdB; 2',3'-cyclic-nucleotide 2'-phosphodiesterase / phosphoenolpyruvate phosphatase: HLB42_07290.
3'-CMP => Cytidine. 3'-CMP + H2O <=> Cytidine + Orthophosphate (R02370, EC 3.1.3.6). Catalysed by 2',3'-cyclic-nucleotide 2'-phosphodiesterase / 3'-nucleotidase: cpdB; 5'/3'-nucleotidase: surE.

[Modules complete in this genome]
Pyrimidine degradation, uracil => beta-alanine, thymine => 3-aminoisobutanoate (M00046)
Pyrimidine ribonucleotide biosynthesis, UMP => UDP/UTP,CDP/CTP (M00052)
Deoxyribonucleotide biosynthesis, ADP/GDP/CDP/UDP => dATP/dGTP/dCTP/dUTP (M00053)
Pyrimidine deoxyribonucleotide biosynthesis, UDP => dTTP (M00938)
